A KEGG organism pathway
Organism: Polaromonas vacuolata (Prokaryotes > Bacteria > Betaproteobacteria > Polaromonas) (part 1 of 2)
The steps and any description are KEGG's general ones. This genome's genes are matched to them by orthology.

Reaction sequence 1
1. D-Fructose 6-phosphate + D-Glyceraldehyde 3-phosphate <=> D-Erythrose 4-phosphate + D-Xylulose 5-phosphate (R01067, EC 2.2.1.1). Catalysed by transketolase: tktA (HC248_03509).
2. D-Erythrose 4-phosphate + D-Fructose 6-phosphate <=> Sedoheptulose 7-phosphate + D-Glyceraldehyde 3-phosphate. Sedoheptulose 7-phosphate + D-Glyceraldehyde 3-phosphate <=> D-Erythrose 4-phosphate + D-Fructose 6-phosphate (R08575, EC 2.2.1.2). Catalysed by transaldolase: tal (HC248_02954).
3. Sedoheptulose 7-phosphate + D-Glyceraldehyde 3-phosphate <=> D-Ribose 5-phosphate + D-Xylulose 5-phosphate (R01641, EC 2.2.1.1). Catalysed by transketolase: tktA.
4. D-Xylulose 5-phosphate <=> D-Ribulose 5-phosphate. D-Ribulose 5-phosphate <=> D-Xylulose 5-phosphate (R01529, EC 5.1.3.1). Catalysed by ribulose-phosphate 3-epimerase: rpe (HC248_03354).
5. D-Ribulose 5-phosphate <=> D-Ribose 5-phosphate. D-Ribose 5-phosphate <=> D-Ribulose 5-phosphate (R01056, EC 5.3.1.6). Catalysed by ribose 5-phosphate isomerase A: rpiA (HC248_02154).

Reaction sequence 2
1. Nitrate <=> Nitrite. Nitrite + Acceptor + H2O <=> Nitrate + Reduced acceptor (R00798, EC 1.7.99.-). Catalysed by assimilatory nitrate reductase catalytic subunit: narB (HC248_02250).
2. Nitrite <=> Ammonia. Ammonia + 3 NAD+ + 2 H2O <=> Nitrite + 3 NADH + 3 H+ (R00787, EC 1.7.1.4). Catalysed by nitrite reductase [NAD(P)H] small subunit: nasE (HC248_02249); nitrite reductase [NAD(P)H] large subunit: nasD (HC248_02248). Alternatively: Ammonia + 3 NADP+ + 2 H2O <=> Nitrite + 3 NADPH + 3 H+ (R00789, EC 1.7.1.4). Catalysed by nitrite reductase [NAD(P)H] small subunit: nasE; nitrite reductase [NAD(P)H] large subunit: nasD.

Reaction sequence 3
1. Phosphoenolpyruvate + CO2 <=> Oxaloacetate. Orthophosphate + Oxaloacetate <=> H2O + Phosphoenolpyruvate + CO2 (R00345, EC 4.1.1.31). Catalysed by phosphoenolpyruvate carboxylase: ppc (HC248_00763).
2. Oxaloacetate <=> (S)-Malate. (S)-Malate + NAD+ <=> Oxaloacetate + NADH + H+ (R00342, EC 1.1.1.37). Catalysed by malate dehydrogenase: mdh (HC248_00959).

Reaction sequence 4 (genes listed for only part of it)
1. CO2 + D-Ribulose 1,5-bisphosphate <=> 3-Phospho-D-glycerate. Reaction R00024. No gene is listed for this step.
2. 3-Phospho-D-glycerate <=> 3-Phospho-D-glyceroyl phosphate. ATP + 3-Phospho-D-glycerate <=> ADP + 3-Phospho-D-glyceroyl phosphate (R01512, EC 2.7.2.3). Catalysed by phosphoglycerate kinase: pgk (HC248_03435).
3. 3-Phospho-D-glyceroyl phosphate <=> D-Glyceraldehyde 3-phosphate. D-Glyceraldehyde 3-phosphate + Orthophosphate + NAD+ <=> 3-Phospho-D-glyceroyl phosphate + NADH + H+ (R01061, EC 1.2.1.12). Catalysed by glyceraldehyde 3-phosphate dehydrogenase (phosphorylating): gapA (HC248_03508).
4. D-Glyceraldehyde 3-phosphate <=> Glycerone phosphate (R01015, EC 5.3.1.1). Catalysed by triosephosphate isomerase (TIM): tpiA (HC248_02342).
5. D-Glyceraldehyde 3-phosphate + Glycerone phosphate <=> D-Fructose 1,6-bisphosphate. D-Fructose 1,6-bisphosphate <=> Glycerone phosphate + D-Glyceraldehyde 3-phosphate (R01068, EC 4.1.2.13). Catalysed by fructose-bisphosphate aldolase, class II: cbbA (HC248_03430).
6. D-Fructose 1,6-bisphosphate <=> D-Fructose 6-phosphate. D-Fructose 1,6-bisphosphate + H2O <=> D-Fructose 6-phosphate + Orthophosphate (R00762, EC 3.1.3.11). Catalysed by fructose-1,6-bisphosphatase I: fbp_2 (HC248_02669).
7. D-Fructose 6-phosphate + D-Glyceraldehyde 3-phosphate <=> D-Erythrose 4-phosphate + D-Xylulose 5-phosphate. Reaction R01067 (tktA), as in step 1 of reaction sequence 1.
8. D-Erythrose 4-phosphate + Glycerone phosphate <=> Sedoheptulose 1,7-bisphosphate. Sedoheptulose 1,7-bisphosphate <=> Glycerone phosphate + D-Erythrose 4-phosphate (R01829, EC 4.1.2.13). Catalysed by fructose-bisphosphate aldolase, class II: cbbA.
9. From the product of step 7: D-Erythrose 4-phosphate + D-Fructose 6-phosphate <=> Sedoheptulose 7-phosphate + D-Glyceraldehyde 3-phosphate. Reaction R08575 (tal), as in step 2 of reaction sequence 1.
10. From the product of step 8: Sedoheptulose 1,7-bisphosphate <=> Sedoheptulose 7-phosphate. Reaction R01845. No gene is listed for this step.
11. Sedoheptulose 7-phosphate + D-Glyceraldehyde 3-phosphate <=> D-Ribose 5-phosphate + D-Xylulose 5-phosphate. Reaction R01641 (tktA), as in step 3 of reaction sequence 1.
12. D-Ribose 5-phosphate <=> D-Ribulose 5-phosphate. Reaction R01056 (rpiA), as in step 5 of reaction sequence 1.
13. From the product of step 11: D-Xylulose 5-phosphate <=> D-Ribulose 5-phosphate. Reaction R01529 (rpe), as in step 4 of reaction sequence 1.
14. D-Ribulose 5-phosphate <=> D-Ribulose 1,5-bisphosphate. Reaction R01523. No gene is listed for this step.

Reaction sequence 5 (genes listed for only part of it)
1. beta-D-Glucose 6-phosphate <=> D-Glucono-1,5-lactone 6-phosphate. beta-D-Glucose 6-phosphate + NADP+ <=> D-Glucono-1,5-lactone 6-phosphate + NADPH + H+ (R02736, EC 1.1.1.363, 1.1.1.49). Catalysed by glucose-6-phosphate 1-dehydrogenase: zwf (HC248_02955). Alternatively: beta-D-Glucose 6-phosphate + NAD+ <=> D-Glucono-1,5-lactone 6-phosphate + NADH + H+ (R10907, EC 1.1.1.363). Catalysed by glucose-6-phosphate 1-dehydrogenase: zwf.
2. D-Glucono-1,5-lactone 6-phosphate <=> 6-Phospho-D-gluconate. Reaction R02035. No gene is listed for this step.
3. 6-Phospho-D-gluconate <=> D-Ribulose 5-phosphate. Reaction R01528 or R10221. No gene is listed for this step.
4. D-Ribulose 5-phosphate <=> D-Xylulose 5-phosphate. Reaction R01529 (rpe), as in step 4 of reaction sequence 1.
5. From the product of step 3: D-Ribulose 5-phosphate <=> D-Ribose 5-phosphate. Reaction R01056 (rpiA), as in step 5 of reaction sequence 1.
6. D-Ribose 5-phosphate + D-Xylulose 5-phosphate <=> Sedoheptulose 7-phosphate + D-Glyceraldehyde 3-phosphate. Reaction R01641 (tktA), as in step 3 of reaction sequence 1.
7. Sedoheptulose 7-phosphate + D-Glyceraldehyde 3-phosphate <=> D-Erythrose 4-phosphate + D-Fructose 6-phosphate. Reaction R08575 (tal), as in step 2 of reaction sequence 1.
8. D-Erythrose 4-phosphate + D-Xylulose 5-phosphate <=> D-Fructose 6-phosphate + D-Glyceraldehyde 3-phosphate. Reaction R01067 (tktA), as in step 1 of reaction sequence 1.
9. D-Fructose 6-phosphate <=> alpha-D-Glucose 6-phosphate. alpha-D-Glucose 6-phosphate <=> D-Fructose 6-phosphate (R13199, EC 5.3.1.9). Catalysed by glucose-6-phosphate isomerase: pgi (HC248_02953).
10. alpha-D-Glucose 6-phosphate <=> beta-D-Glucose 6-phosphate (R02739, EC 5.3.1.9). Catalysed by glucose-6-phosphate isomerase: pgi.

Reaction sequence 6 (genes listed for only part of it)
1. Acetyl-CoA <=> Pyruvate. Reaction R01196 or R10866. No gene is listed for this step.
2. Pyruvate <=> Phosphoenolpyruvate. ATP + Pyruvate + H2O <=> AMP + Phosphoenolpyruvate + Orthophosphate (R00199, EC 2.7.9.2). Catalysed by pyruvate, water dikinase: ppsA (HC248_01568).
3. Phosphoenolpyruvate <=> Oxaloacetate. Reaction R00345 (ppc), as in step 1 of reaction sequence 3.
4. Oxaloacetate <=> (S)-Malate. Reaction R00342 (mdh), as in step 2 of reaction sequence 3.
5. (S)-Malate <=> Fumarate. (S)-Malate <=> Fumarate + H2O (R01082, EC 4.2.1.2). Catalysed by fumarate hydratase, class I: fumB (HC248_02445); fumarate hydratase, class II: fumC (HC248_02442).
6. Fumarate <=> Succinate. Quinone + Succinate <=> Hydroquinone + Fumarate (R02164, EC 1.3.5.1). Catalysed by succinate dehydrogenase flavoprotein subunit: sdhA (HC248_00953); succinate dehydrogenase iron-sulfur subunit: sdhB (HC248_00952); succinate dehydrogenase cytochrome b subunit: sdhC (HC248_00955); succinate dehydrogenase membrane anchor subunit: sdhD (HC248_00954).
7. Succinate <=> Succinyl-CoA. ATP + Succinate + CoA <=> ADP + Orthophosphate + Succinyl-CoA (R00405, EC 6.2.1.5). Catalysed by succinyl-CoA synthetase alpha subunit: sucD (HC248_03487); succinyl-CoA synthetase beta subunit: sucC (HC248_03488).
8. Succinyl-CoA <=> 2-Oxoglutarate. Reaction R01197. No gene is listed for this step.
9. 2-Oxoglutarate <=> Isocitrate. Isocitrate + NADP+ <=> 2-Oxoglutarate + CO2 + NADPH + H+ (R00267, EC 1.1.1.42). Catalysed by isocitrate dehydrogenase: icd_1 (HC248_01874).
10. Isocitrate <=> cis-Aconitate. Isocitrate <=> cis-Aconitate + H2O (R01900, EC 4.2.1.3). Catalysed by aconitate hydratase 2 / 2-methylisocitrate dehydratase: acnB (HC248_00962); aconitate hydratase A / 2-methylisocitrate dehydratase: acnA (HC248_01018).
11. cis-Aconitate <=> Citrate. Citrate <=> cis-Aconitate + H2O (R01325, EC 4.2.1.3). Catalysed by aconitate hydratase 2 / 2-methylisocitrate dehydratase: acnB; aconitate hydratase A / 2-methylisocitrate dehydratase: acnA.
12. Citrate <=> (3S)-Citryl-CoA. Reaction R01322. No gene is listed for this step.
13. (3S)-Citryl-CoA <=> Oxaloacetate + Acetyl-CoA. Reaction R00354. No gene is listed for this step.

Reaction sequence 7 (genes listed for only part of it)
1. Glycine <=> L-Serine. 5,10-Methylenetetrahydrofolate + Glycine + H2O <=> Tetrahydrofolate + L-Serine (R00945, EC 2.1.2.1). Catalysed by glycine hydroxymethyltransferase: glyA (HC248_01127).
2. L-Serine <=> Hydroxypyruvate. L-Serine + Glyoxylate <=> Hydroxypyruvate + Glycine (R00588, EC 2.6.1.45). Catalysed by alanine-glyoxylate transaminase / serine-glyoxylate transaminase / serine-pyruvate transaminase: sgaA (HC248_01539).
3. Hydroxypyruvate <=> D-Glycerate. D-Glycerate + NAD+ <=> Hydroxypyruvate + NADH + H+ (R01388, EC 1.1.1.81). Catalysed by glyoxylate/hydroxypyruvate/2-ketogluconate reductase: ghrB (HC248_01372); glyoxylate/hydroxypyruvate reductase: ghrA (HC248_03106).
4. D-Glycerate <=> 2-Phospho-D-glycerate. D-Glycerate + ATP <=> 2-Phospho-D-glycerate + ADP (R08572, EC 2.7.1.165). Catalysed by glycerate 2-kinase: ttuD (HC248_00738).
5. 2-Phospho-D-glycerate <=> Phosphoenolpyruvate. 2-Phospho-D-glycerate <=> Phosphoenolpyruvate + H2O (R00658, EC 4.2.1.11). Catalysed by enolase 1/2/3: eno (HC248_02037).
6. Phosphoenolpyruvate <=> Oxaloacetate. Reaction R00345 (ppc), as in step 1 of reaction sequence 3.
7. Oxaloacetate <=> (S)-Malate. Reaction R00342 (mdh), as in step 2 of reaction sequence 3.
8. (S)-Malate <=> L-Malyl-CoA. Reaction R01256. No gene is listed for this step.
9. L-Malyl-CoA <=> Glyoxylate. Reaction R00473. No gene is listed for this step.
10. Glyoxylate <=> Glycine. Reaction R00588 (sgaA), as in step 2 of reaction sequence 7.

Reaction sequence 8 (genes listed for only part of it)
1. D-Gluconic acid <=> 2-Dehydro-3-deoxy-D-gluconate. Reaction R01538. No gene is listed for this step.
2. 2-Dehydro-3-deoxy-D-gluconate <=> 2-Dehydro-3-deoxy-6-phospho-D-gluconate. ATP + 2-Dehydro-3-deoxy-D-gluconate <=> ADP + 2-Dehydro-3-deoxy-6-phospho-D-gluconate (R01541, EC 2.7.1.45). Catalysed by 2-dehydro-3-deoxygluconokinase: kdgK_2 (HC248_02784).
3. 2-Dehydro-3-deoxy-6-phospho-D-gluconate <=> D-Glyceraldehyde 3-phosphate + Pyruvate (R05605, EC 4.1.2.14). Catalysed by 2-dehydro-3-deoxyphosphogluconate aldolase / (4S)-4-hydroxy-2-oxoglutarate aldolase: eda (HC248_01039).
4. D-Glyceraldehyde 3-phosphate <=> 3-Phospho-D-glyceroyl phosphate. Reaction R01061 (gapA), as in step 3 of reaction sequence 4.
5. 3-Phospho-D-glyceroyl phosphate <=> 3-Phospho-D-glycerate. Reaction R01512 (pgk), as in step 2 of reaction sequence 4.

Reaction sequence 9 (genes listed for only part of it)
1. S,S-Dimethyl-beta-propiothetin <=> 3-(Methylthio)propanoate. Reaction R10333. No gene is listed for this step.
2. 3-(Methylthio)propanoate <=> 3-(Methylthio)propanoyl-CoA. ATP + 3-(Methylthio)propanoate + CoA <=> AMP + Diphosphate + 3-(Methylthio)propanoyl-CoA (R10820, EC 6.2.1.44). Catalysed by 3-(methylthio)propionyl---CoA ligase: HC248_01356, dmdB (HC248_01780).
3. 3-(Methylthio)propanoyl-CoA <=> 3-(Methylthio)acryloyl-CoA. 3-(Methylthio)propanoyl-CoA + Acceptor <=> 3-(Methylthio)acryloyl-CoA + Reduced acceptor (R11130, EC 1.3.99.41). Catalysed by 3-(methylsulfanyl)propanoyl-CoA dehydrogenase: dmdC_1 (HC248_01519), dmdC_3 (HC248_02874).
4. 3-(Methylthio)acryloyl-CoA <=> Methanethiol + Acetaldehyde. Reaction R10936. No gene is listed for this step.

Further reactions
- Acetyl-CoA <=> Malonyl-CoA. ATP + Acetyl-CoA + HCO3- <=> ADP + Orthophosphate + Malonyl-CoA (R00742, EC 6.4.1.2). Catalysed by acetyl-CoA carboxylase, biotin carboxylase subunit: accC (HC248_02796); acetyl-CoA carboxylase carboxyl transferase subunit alpha: accA (HC248_01138); acetyl-CoA carboxylase carboxyl transferase subunit beta: accD (HC248_00938); acetyl-CoA carboxylase biotin carboxyl carrier protein: accB (HC248_02797).
- 3-Hydroxypropionyl-CoA <=> Propenoyl-CoA. 3-Hydroxypropionyl-CoA <=> Propenoyl-CoA + H2O (R03045, EC 4.2.1.17). Catalysed by enoyl-CoA hydratase: echA8_2 (HC248_02774).
- Propenoyl-CoA <=> Propanoyl-CoA. Propanoyl-CoA + NADP+ <=> Propenoyl-CoA + NADPH + H+ (R00919, EC 1.3.1.-). Catalysed by acrylyl-CoA reductase (NADPH): acuI (HC248_01236).
- Propanoyl-CoA <=> (S)-Methylmalonyl-CoA. ATP + Propanoyl-CoA + HCO3- <=> ADP + Orthophosphate + (S)-Methylmalonyl-CoA (R01859, EC 6.4.1.3). Catalysed by propionyl-CoA carboxylase alpha subunit: accA1_1 (HC248_02398); propionyl-CoA carboxylase beta subunit: pccB (HC248_02399).
- (R)-Methylmalonyl-CoA <=> Succinyl-CoA (R00833, EC 5.4.99.2). Catalysed by methylmalonyl-CoA mutase: scpA_2 (HC248_02401).
- 3-Methylfumaryl-CoA <=> (3S)-Citramalyl-CoA. 3-Methylfumaryl-CoA + H2O <=> (3S)-Citramalyl-CoA (R09282, EC 4.2.1.153). Catalysed by 3-methylfumaryl-CoA hydratase: meh (HC248_01526).
- Crotonoyl-CoA <=> (S)-3-Hydroxybutanoyl-CoA. (S)-3-Hydroxybutanoyl-CoA <=> Crotonoyl-CoA + H2O (R03026, EC 4.2.1.17). Catalysed by enoyl-CoA hydratase: echA8_2.
- (S)-3-Hydroxybutanoyl-CoA <=> Acetoacetyl-CoA. (S)-3-Hydroxybutanoyl-CoA + NAD+ <=> Acetoacetyl-CoA + NADH + H+ (R01975, EC 1.1.1.35). Catalysed by 3-hydroxyacyl-CoA dehydrogenase: fadB (HC248_01774), fadN (HC248_02873).
- Acetoacetyl-CoA <=> Acetyl-CoA. 2 Acetyl-CoA <=> CoA + Acetoacetyl-CoA (R00238, EC 2.3.1.16, 2.3.1.9). Catalysed by acetyl-CoA C-acetyltransferase: phaA (HC248_01596), HC248_02860, thlA (HC248_03114); acetyl-CoA acyltransferase: fadA_1 (HC248_01773), fadA_2 (HC248_02871).
- 2-Hydroxymuconate <=> gamma-Oxalocrotonate (R03966, EC 5.3.2.6). Catalysed by 4-oxalocrotonate tautomerase: ywhB (HC248_03234).
- 2-Hydroxy-5-methyl-cis,cis-muconate <=> 2-Oxo-5-methyl-cis-muconate (R05389, EC 5.3.2.6). Catalysed by 4-oxalocrotonate tautomerase: ywhB.
- Acetoacetyl-CoA <=> (R)-3-Hydroxybutanoyl-CoA. (R)-3-Hydroxybutanoyl-CoA + NADP+ <=> Acetoacetyl-CoA + NADPH + H+ (R01977, EC 1.1.1.36). Catalysed by acetoacetyl-CoA reductase: phaB (HC248_01597).
- Oxaloacetate + Acetyl-CoA <=> Citrate. Citrate + CoA <=> Acetyl-CoA + H2O + Oxaloacetate (R00351, EC 2.3.3.1). Catalysed by citrate synthase: gltA_2 (HC248_00950).
- Isocitrate <=> Oxalosuccinate. Isocitrate + NADP+ <=> Oxalosuccinate + NADPH + H+ (R01899, EC 1.1.1.42). Catalysed by isocitrate dehydrogenase: icd_1.
- Oxalosuccinate <=> 2-Oxoglutarate. Oxalosuccinate <=> 2-Oxoglutarate + CO2 (R00268, EC 1.1.1.42). Catalysed by isocitrate dehydrogenase: icd_1.
- 2-Oxoglutarate <=> L-Glutamate. L-Glutamate + NADP+ + H2O <=> 2-Oxoglutarate + Ammonia + NADPH + H+ (R00248, EC 1.4.1.13, 1.4.1.3). Catalysed by glutamate dehydrogenase (NAD(P)+): gdhA (HC248_02322); glutamate synthase (NADPH) large chain: gltB (HC248_02925); glutamate synthase (NADPH) small chain: gltD (HC248_02924).
- 5-Oxopentanoate <=> Glutarate. 5-Oxopentanoate + NAD+ + H2O <=> Glutarate + NADH + H+ (R02401, EC 1.2.1.20). Catalysed by succinate-semialdehyde dehydrogenase / glutarate-semialdehyde dehydrogenase: gabD (HC248_01088), araE (HC248_03267).
- Glutarate <=> Glutaryl-CoA. Glutarate + Succinyl-CoA <=> Glutaryl-CoA + Succinate (R13035, EC 2.8.3.-). Catalysed by glutaryl-CoA transferase: uctC (HC248_00173).
- Glutaryl-CoA <=> Crotonoyl-CoA. Glutaryl-CoA + Electron-transferring flavoprotein <=> Crotonoyl-CoA + Reduced electron-transferring flavoprotein + CO2 (R02488, EC 1.3.8.6). Catalysed by glutaryl-CoA dehydrogenase: HC248_00915.
- Delta1-Piperideine-2-carboxylate <=> L-Pipecolate. L-Pipecolate + NADP+ <=> Delta1-Piperideine-2-carboxylate + NADPH + H+ (R02203, EC 1.5.1.1). Catalysed by 1-piperideine-2-carboxylate/1-pyrroline-2-carboxylate reductase [NAD(P)H]: ocd_2 (HC248_02698).
- 2-(1,2-Epoxy-1,2-dihydrophenyl)acetyl-CoA <=> 2-Oxepin-2(3H)-ylideneacetyl-CoA (R09837, EC 5.3.3.18). Catalysed by 2-(1,2-epoxy-1,2-dihydrophenyl)acetyl-CoA isomerase: paaG (HC248_00808).
- 3-Oxo-5,6-dehydrosuberyl-CoA <=> 5-Carboxy-2-pentenoyl-CoA. 3-Oxo-5,6-dehydrosuberyl-CoA + CoA <=> 5-Carboxy-2-pentenoyl-CoA + Acetyl-CoA (R09839, EC 2.3.1.223). Catalysed by 2-(1,2-epoxy-1,2-dihydrophenyl)acetyl-CoA isomerase: paaG.
- 5-Carboxy-2-pentenoyl-CoA <=> (3S)-3-Hydroxyadipyl-CoA. 5-Carboxy-2-pentenoyl-CoA + H2O <=> (3S)-3-Hydroxyadipyl-CoA (R06942, EC 4.2.1.17). Catalysed by enoyl-CoA hydratase: echA8_2.
- (3S)-3-Hydroxyadipyl-CoA <=> 3-Oxoadipyl-CoA. (3S)-3-Hydroxyadipyl-CoA + NAD+ <=> 3-Oxoadipyl-CoA + NADH + H+ (R06941, EC 1.1.1.157). Catalysed by 3-hydroxybutyryl-CoA dehydrogenase: paaH (HC248_01643).
- 3-Oxoadipyl-CoA <=> Succinyl-CoA. Succinyl-CoA + Acetyl-CoA <=> CoA + 3-Oxoadipyl-CoA (R00829, EC 2.3.1.16, 2.3.1.174). Catalysed by acetyl-CoA acyltransferase: fadA_1, fadA_2; 3-oxoadipyl-CoA thiolase: pcaF (HC248_03083).
- Acetate <=> Acetyl-CoA. ATP + Acetate + CoA <=> AMP + Diphosphate + Acetyl-CoA (R00235, EC 6.2.1.1). Catalysed by acetyl-CoA synthetase: acs_2 (HC248_02439), acsA (HC248_02661).
- Formate + Tetrahydrofolate <=> 10-Formyltetrahydrofolate. Tetrahydrofolate + Formate + ATP <=> ADP + Orthophosphate + 10-Formyltetrahydrofolate (R00943, EC 6.3.4.3). Catalysed by formate--tetrahydrofolate ligase: fhs (HC248_00076).
- 10-Formyltetrahydrofolate <=> 5,10-Methenyltetrahydrofolate. 5,10-Methenyltetrahydrofolate + H2O <=> 10-Formyltetrahydrofolate + H+ (R01655, EC 3.5.4.9). Catalysed by methylenetetrahydrofolate dehydrogenase (NADP+) / methenyltetrahydrofolate cyclohydrolase: folD (HC248_02191).
- 5,10-Methenyltetrahydrofolate <=> 5,10-Methylenetetrahydrofolate. 5,10-Methylenetetrahydrofolate + NADP+ <=> 5,10-Methenyltetrahydrofolate + NADPH (R01220, EC 1.5.1.5). Catalysed by methylenetetrahydrofolate dehydrogenase (NADP+) / methenyltetrahydrofolate cyclohydrolase: folD.
- 5,10-Methylenetetrahydrofolate <=> 5-Methyltetrahydrofolate. 5-Methyltetrahydrofolate + NAD+ <=> 5,10-Methylenetetrahydrofolate + NADH + H+ (R07168, EC 1.5.1.54). Catalysed by methylenetetrahydrofolate reductase (NADH): metF (HC248_03094).
- Maleic acid <=> Fumarate (R01087, EC 5.2.1.1). Catalysed by maleate isomerase: maiA (HC248_02163).
- (2R)-3-Sulfolactate <=> 3-Sulfopyruvate. (2R)-3-Sulfolactate + NAD+ <=> 3-Sulfopyruvate + NADH + H+ (R07136, EC 1.1.1.37). Catalysed by malate dehydrogenase: mdh.
- L-Aspartate <=> 4-Phospho-L-aspartate. ATP + L-Aspartate <=> ADP + 4-Phospho-L-aspartate (R00480, EC 2.7.2.4). Catalysed by aspartate kinase: HC248_01140.
- 4-Phospho-L-aspartate <=> L-Aspartate 4-semialdehyde. L-Aspartate 4-semialdehyde + Orthophosphate + NADP+ <=> 4-Phospho-L-aspartate + NADPH + H+ (R02291, EC 1.2.1.11). Catalysed by aspartate-semialdehyde dehydrogenase: asd (HC248_00944).
- 2-Hydroxy-5-carboxymethylmuconate semialdehyde <=> 5-Carboxymethyl-2-hydroxymuconate. 2-Hydroxy-5-carboxymethylmuconate semialdehyde + NAD+ + H2O <=> 5-Carboxymethyl-2-hydroxymuconate + NADH + H+ (R04418, EC 1.1.1.312). Catalysed by 2-hydroxy-4-carboxymuconate semialdehyde hemiacetal dehydrogenase: ligC (HC248_00685).
- 3-Oxopropanoate <=> Acetyl-CoA. 3-Oxopropanoate + CoA + NAD+ <=> Acetyl-CoA + CO2 + NADH + H+ (R00705, EC 1.2.1.18, 1.2.1.27). Catalysed by malonate-semialdehyde dehydrogenase (acetylating) / methylmalonate-semialdehyde dehydrogenase: bauC (HC248_00225).
- 3-Oxopropanoate <=> Acetyl-CoA. 3-Oxopropanoate + CoA + NADP+ <=> Acetyl-CoA + CO2 + NADPH + H+ (R00706, EC 1.2.1.18). Catalysed by malonate-semialdehyde dehydrogenase (acetylating) / methylmalonate-semialdehyde dehydrogenase: bauC.
- 6-Phospho-D-gluconate <=> 2-Dehydro-3-deoxy-6-phospho-D-gluconate. 6-Phospho-D-gluconate <=> 2-Dehydro-3-deoxy-6-phospho-D-gluconate + H2O (R02036, EC 4.2.1.12). Catalysed by phosphogluconate dehydratase: edd (HC248_01038).
- (S)-Malate <=> Pyruvate + CO2. (S)-Malate + NADP+ <=> Pyruvate + CO2 + NADPH + H+ (R00216, EC 1.1.1.40). Catalysed by malate dehydrogenase (oxaloacetate-decarboxylating)(NADP+): maeB (HC248_03512).
- Sulfate <=> Adenylyl sulfate. ATP + Sulfate <=> Diphosphate + Adenylyl sulfate (R00529, EC 2.7.7.4). Catalysed by sulfate adenylyltransferase subunit 1: cysN (HC248_01814); sulfate adenylyltransferase subunit 2: cysD (HC248_01813).
- 3'-Phosphoadenylyl sulfate <=> Sulfite. Thioredoxin + 3'-Phosphoadenylyl sulfate <=> Thioredoxin disulfide + Sulfite + Adenosine 3',5'-bisphosphate (R02021, EC 1.8.4.8). Catalysed by phosphoadenosine phosphosulfate reductase: cysH (HC248_01812).
- Sulfite <=> Hydrogen sulfide. Hydrogen sulfide + 3 NADP+ + 3 H2O <=> Sulfite + 3 NADPH + 3 H+ (R00858, EC 1.8.1.2). Catalysed by sulfite reductase (NADPH) hemoprotein beta-component: sir_1 (HC248_01810).
- Hydrogen sulfide <=> Sulfur. Hydrogen sulfide + 2 Ferricytochrome c <=> Sulfur + 2 Ferrocytochrome c + 2 H+ (R09499, EC 1.8.2.3). Catalysed by sulfide dehydrogenase [flavocytochrome c] flavoprotein chain: fccB_2 (HC248_03332).
- (Z)-But-2-ene-1,2,3-tricarboxylate <=> (2S,3R)-3-Hydroxybutane-1,2,3-tricarboxylate. (2S,3R)-3-Hydroxybutane-1,2,3-tricarboxylate <=> (Z)-But-2-ene-1,2,3-tricarboxylate + H2O (R04425, EC 4.2.1.99). Catalysed by aconitate hydratase 2 / 2-methylisocitrate dehydratase: acnB; aconitate hydratase A / 2-methylisocitrate dehydratase: acnA.
- Acetaldehyde <=> Acetate. Acetaldehyde + NAD+ + H2O <=> Acetate + NADH + H+ (R00710, EC 1.2.1.3). Catalysed by aldehyde dehydrogenase (NAD+): ald (HC248_01696), puuC (HC248_02097).
- Acetaldehyde <=> Acetate. Acetaldehyde + NADP+ + H2O <=> Acetate + NADPH + H+ (R00711, EC 1.2.1.-). Catalysed by aldehyde dehydrogenase: ald1 (HC248_00119).
- Glycolate <=> Glyoxylate. Glycolate + NADP+ <=> Glyoxylate + NADPH + H+ (R00465, EC 1.1.1.79). Catalysed by glyoxylate/hydroxypyruvate/2-ketogluconate reductase: ghrB; glyoxylate/hydroxypyruvate reductase: ghrA.
- Glycolate <=> Glyoxylate. Glycolate + Oxygen <=> Glyoxylate + Hydrogen peroxide (R00475, EC 1.1.3.15). Catalysed by glycolate dehydrogenase FAD-linked subunit: HC248_03229; glycolate dehydrogenase FAD-binding subunit: HC248_00082; glycolate dehydrogenase iron-sulfur subunit: lutA (HC248_00084).
- Glycolate <=> Glyoxylate. Glycolate + Acceptor <=> Glyoxylate + Reduced acceptor (R00476, EC 1.1.99.14). Catalysed by glycolate dehydrogenase FAD-linked subunit: HC248_03229; glycolate dehydrogenase FAD-binding subunit: HC248_00082; glycolate dehydrogenase iron-sulfur subunit: lutA.
- Fumarate + Acetoacetate <=> 4-Fumarylacetoacetate. Acetoacetate + Fumarate <=> 4-Fumarylacetoacetate + H2O (R01364, EC 3.7.1.2). Catalysed by fumarylacetoacetate (FAA) hydrolase: yisK (HC248_03220).
- (S)-Malate <=> Glyoxylate. (S)-Malate + CoA <=> Acetyl-CoA + H2O + Glyoxylate (R00472, EC 2.3.3.9). Catalysed by malate synthase: glcB (HC248_03239).
- Pyruvate <=> Phosphoenolpyruvate. ATP + Pyruvate <=> ADP + Phosphoenolpyruvate (R00200, EC 2.7.1.40). Catalysed by pyruvate kinase: pykA (HC248_03434).
- Pyruvate <=> Acetyl-CoA. Pyruvate + CoA + NAD+ <=> Acetyl-CoA + CO2 + NADH + H+ (R00209, EC 1.2.1.104). Catalysed by pyruvate dehydrogenase E1 component: aceE_1 (HC248_00645), aceE_2 (HC248_02188); dihydrolipoyl dehydrogenase: lpd_2 (HC248_01250), lpdA (HC248_02186); pyruvate dehydrogenase E2 component (dihydrolipoyllysine-residue acetyltransferase): aceF (HC248_02187).
- Pyruvate + Succinate semialdehyde <=> 2,4-Dihydroxyhept-2-enedioate. Succinate semialdehyde + Pyruvate <=> 2,4-Dihydroxyhept-2-enedioate (R01647, EC 4.1.2.52). Catalysed by 4-hydroxy-2-oxoheptanedioate aldolase: hpcH (HC248_01835).
- Succinate semialdehyde <=> Succinate. Succinate semialdehyde + NAD+ + H2O <=> Succinate + NADH + H+ (R00713, EC 1.2.1.16). Catalysed by succinate-semialdehyde dehydrogenase / glutarate-semialdehyde dehydrogenase: gabD, araE.
- Succinate semialdehyde <=> Succinate. Succinate semialdehyde + NADP+ + H2O <=> Succinate + NADPH + H+ (R00714, EC 1.2.1.16, 1.2.1.79). Catalysed by succinate-semialdehyde dehydrogenase / glutarate-semialdehyde dehydrogenase: gabD, araE.
- (S)-3-Hydroxybutanoyl-CoA <=> Acetoacetyl-CoA. (S)-3-Hydroxybutanoyl-CoA + NADP+ <=> Acetoacetyl-CoA + NADPH + H+ (R01976, EC 1.1.1.157). Catalysed by 3-hydroxybutyryl-CoA dehydrogenase: paaH.
- Oxaloacetate <=> Phosphoenolpyruvate. GTP + Oxaloacetate <=> GDP + Phosphoenolpyruvate + CO2 (R00431, EC 4.1.1.32). Catalysed by phosphoenolpyruvate carboxykinase (GTP): pckG (HC248_00030).
- Oxaloacetate <=> Phosphoenolpyruvate. ITP + Oxaloacetate <=> IDP + Phosphoenolpyruvate + CO2 (R00726, EC 4.1.1.32). Catalysed by phosphoenolpyruvate carboxykinase (GTP): pckG.
- L-Glutamate <=> L-Glutamine. 2 L-Glutamate + NADP+ <=> L-Glutamine + 2-Oxoglutarate + NADPH + H+ (R00114, EC 1.4.1.13). Catalysed by glutamate synthase (NADPH) large chain: gltB; glutamate synthase (NADPH) small chain: gltD.
- L-Glutamate <=> 2-Oxoglutarate. L-Glutamate + NAD+ + H2O <=> 2-Oxoglutarate + Ammonia + NADH + H+ (R00243, EC 1.4.1.3). Catalysed by glutamate dehydrogenase (NAD(P)+): gdhA.
- 2-Oxoglutarate <=> Succinyl-CoA. 2-Oxoglutarate + CoA + NAD+ <=> Succinyl-CoA + CO2 + NADH + H+ (R08549, EC 1.2.1.105). Catalysed by 2-oxoglutarate dehydrogenase E1 component: sucA (HC248_01248); dihydrolipoyl dehydrogenase: lpd_2, lpdA; 2-oxoglutarate dehydrogenase E2 component (dihydrolipoamide succinyltransferase): sucB (HC248_01249).
- L-Glutamate <=> L-Glutamyl-tRNA(Glu). tRNA(Glu) + L-Glutamate + ATP <=> L-Glutamyl-tRNA(Glu) + Diphosphate + AMP (R05578, EC 6.1.1.17). Catalysed by glutamyl-tRNA synthetase: gltX (HC248_02643).
- L-Glutamyl-tRNA(Glu) <=> (S)-4-Amino-5-oxopentanoate. L-Glutamyl-tRNA(Glu) + NADPH + H+ <=> (S)-4-Amino-5-oxopentanoate + tRNA(Glu) + NADP+ (R04109, EC 1.2.1.70). Catalysed by glutamyl-tRNA reductase: hemA_1 (HC248_00536).
- (S)-4-Amino-5-oxopentanoate <=> 5-Aminolevulinate. 5-Aminolevulinate <=> (S)-4-Amino-5-oxopentanoate (R02272, EC 5.4.3.8). Catalysed by glutamate-1-semialdehyde 2,1-aminomutase: hemL (HC248_03049).
- 5-Aminolevulinate <=> Porphobilinogen. 2 5-Aminolevulinate <=> Porphobilinogen + 2 H2O (R00036, EC 4.2.1.24). Catalysed by porphobilinogen synthase: hemB (HC248_00148).
- Porphobilinogen <=> Hydroxymethylbilane. 4 Porphobilinogen + H2O <=> Hydroxymethylbilane + 4 Ammonia (R00084, EC 2.5.1.61). Catalysed by hydroxymethylbilane synthase: hemC (HC248_00764).
- Hydroxymethylbilane <=> Uroporphyrinogen III. Hydroxymethylbilane <=> Uroporphyrinogen III + H2O (R03165, EC 4.2.1.75). Catalysed by uroporphyrinogen III methyltransferase / synthase: hemX (HC248_00766).
- Uroporphyrinogen III <=> Precorrin 2. 2 S-Adenosyl-L-methionine + Uroporphyrinogen III <=> 2 S-Adenosyl-L-homocysteine + Precorrin 2 (R03194, EC 2.1.1.107). Catalysed by uroporphyrin-III C-methyltransferase: cysG_1 (HC248_02252); uroporphyrinogen III methyltransferase / synthase: hemX.
- Isocitrate <=> Glyoxylate. Isocitrate <=> Succinate + Glyoxylate (R00479, EC 4.1.3.1). Catalysed by isocitrate/methylisocitrate lyase: aceA_1 (HC248_01948), aceA_2 (HC248_01999).
- 3-Phospho-D-glycerate <=> 3-Phosphonooxypyruvate. 3-Phospho-D-glycerate + NAD+ <=> 3-Phosphonooxypyruvate + NADH + H+ (R01513, EC 1.1.1.95). Catalysed by D-3-phosphoglycerate dehydrogenase / 2-oxoglutarate reductase: HC248_00633, HC248_01644, serA (HC248_01673).
- D-Ribose 5-phosphate <=> 5-Phospho-alpha-D-ribose 1-diphosphate. ATP + D-Ribose 5-phosphate <=> AMP + 5-Phospho-alpha-D-ribose 1-diphosphate (R01049, EC 2.7.6.1). Catalysed by ribose-phosphate pyrophosphokinase: prs (HC248_02725).
- D-Lysine <=> 6-Amino-2-oxohexanoate. D-Lysine + 2-Oxo acid <=> 6-Amino-2-oxohexanoate + D-Amino acid (R02851, EC 2.6.1.21). Catalysed by D-alanine transaminase: dat (HC248_00183).
- Delta1-Piperideine-2-carboxylate <=> L-Pipecolate. L-Pipecolate + NAD+ <=> Delta1-Piperideine-2-carboxylate + NADH + H+ (R02201, EC 1.5.1.1). Catalysed by 1-piperideine-2-carboxylate/1-pyrroline-2-carboxylate reductase [NAD(P)H]: ocd_2.

This pathway is Microbial metabolism in diverse environments - Polaromonas vacuolata.
KEGG pathway pvac01120
Class: Pathway map
